One subsystem of modelKMX_Humantransferin (edkerk/pcSecYeastSpecies), a genome-scale metabolic model of an organism or community that the file does not name: 21470 reactions and 269 genes (part 81 of 97).
The model file names no subsystems; reactions are grouped by the subsystem or pathway that their identifiers have in BiGG, VMH, KEGG or MetaCyc, so a group may be only a fragment of its pathway.

17045. antiport: H+ vs L-valine [e]<=>[c]
   H+ [cytoplasm] + L-valine [extracellular] -> L-valine [cytoplasm] + H+ [extracellular]
   Genes: KLMA_20544

17046. antiport: H+ vs L-valine [e]<=>[c]
   H+ [cytoplasm] + L-valine [extracellular] -> L-valine [cytoplasm] + H+ [extracellular]
   Genes: KLMA_20151

17047. antiport: H+ vs L-valine [e]<=>[c]
   H+ [cytoplasm] + L-valine [extracellular] -> L-valine [cytoplasm] + H+ [extracellular]
   Genes: KLMA_40084

17048. antiport: H+ vs L-valine [e]<=>[c]
   H+ [cytoplasm] + L-valine [extracellular] -> L-valine [cytoplasm] + H+ [extracellular]
   Genes: KLMA_50139

17049. antiport: H+ vs L-valine [e]<=>[c]
   H+ [cytoplasm] + L-valine [extracellular] -> L-valine [cytoplasm] + H+ [extracellular]
   Genes: KLMA_40123

17050. antiport: H+ vs L-valine [e]<=>[c]
   H+ [cytoplasm] + L-valine [extracellular] -> L-valine [cytoplasm] + H+ [extracellular]
   Genes: KLMA_60074

17051. antiport: H+ vs L-valine [e]<=>[c]
   H+ [cytoplasm] + L-valine [extracellular] -> L-valine [cytoplasm] + H+ [extracellular]
   Genes: KLMA_10789

17052. antiport: H+ vs L-valine [e]<=>[c]
   H+ [cytoplasm] + L-valine [extracellular] -> L-valine [cytoplasm] + H+ [extracellular]
   Genes: KLMA_10394

17053. antiport: H+ vs L-valine [e]<=>[c]
   H+ [cytoplasm] + L-valine [extracellular] -> L-valine [cytoplasm] + H+ [extracellular]
   Genes: KLMA_10071

17054. antiport: H+ vs L-valine [e]<=>[c]
   H+ [cytoplasm] + L-valine [extracellular] -> L-valine [cytoplasm] + H+ [extracellular]
   Genes: KLMA_80054

17055. antiport: H+ vs L-valine [e]<=>[c]
   H+ [cytoplasm] + L-valine [extracellular] -> L-valine [cytoplasm] + H+ [extracellular]
   Genes: KLMA_80071

17056. antiport: H+ vs L-valine [e]<=>[c]
   H+ [cytoplasm] + L-valine [extracellular] -> L-valine [cytoplasm] + H+ [extracellular]
   Genes: KLMA_10009

17057. diffusion: L-valine [e]<=>[c]
   L-valine [extracellular] -> L-valine [cytoplasm]
   Genes: KLMA_10311

17058. active diffusion: laurate [c]=>[e]
   ATP [cytoplasm] + H2O [cytoplasm] + laurate [cytoplasm] -> H+ [cytoplasm] + ADP [cytoplasm] + phosphate [cytoplasm] + laurate [extracellular]
   Genes: KLMA_20644

17059. antiport: H+ vs laurate [e]<=>[c]
   H+ [cytoplasm] + laurate [extracellular] -> laurate [cytoplasm] + H+ [extracellular]
   Genes: KLMA_40084

17060. active diffusion: laurate [c]=>[e]
   ATP [cytoplasm] + H2O [cytoplasm] + laurate [cytoplasm] -> H+ [cytoplasm] + ADP [cytoplasm] + phosphate [cytoplasm] + laurate [extracellular]
   Genes: KLMA_50118

17061. antiport: H+ vs laurate [e]<=>[c]
   H+ [cytoplasm] + laurate [extracellular] -> laurate [cytoplasm] + H+ [extracellular]
   Genes: KLMA_50139

17062. active diffusion: laurate [c]=>[e]
   ATP [cytoplasm] + H2O [cytoplasm] + laurate [cytoplasm] -> H+ [cytoplasm] + ADP [cytoplasm] + phosphate [cytoplasm] + laurate [extracellular]
   Genes: KLMA_70191

17063. diffusion: laurate [e]<=>[c]
   laurate [extracellular] -> laurate [cytoplasm]
   Genes: KLMA_20691

17064. active diffusion: laurate [c]=>[e]
   ATP [cytoplasm] + H2O [cytoplasm] + laurate [cytoplasm] -> H+ [cytoplasm] + ADP [cytoplasm] + phosphate [cytoplasm] + laurate [extracellular]
   Genes: KLMA_10710

17065. diffusion: laurate [e]<=>[c]
   laurate [extracellular] -> laurate [cytoplasm]
   Genes: KLMA_60040

17066. active diffusion: laurate [c]=>[e]
   ATP [cytoplasm] + H2O [cytoplasm] + laurate [cytoplasm] -> H+ [cytoplasm] + ADP [cytoplasm] + phosphate [cytoplasm] + laurate [extracellular]
   Genes: KLMA_50290

17067. diffusion: laurate [e]<=>[c]
   laurate [extracellular] -> laurate [cytoplasm]
   Genes: KLMA_20423

17068. antiport: H+ vs laurate [e]<=>[c]
   laurate [cytoplasm] + H+ [extracellular] -> H+ [cytoplasm] + laurate [extracellular]
   Genes: KLMA_40084

17069. diffusion: laurate [e]<=>[c]
   laurate [extracellular] -> laurate [cytoplasm]
   Genes: KLMA_20459

17070. antiport: H+ vs laurate [e]<=>[c]
   laurate [cytoplasm] + H+ [extracellular] -> H+ [cytoplasm] + laurate [extracellular]
   Genes: KLMA_50139

17071. diffusion: laurate [e]<=>[c]
   laurate [extracellular] -> laurate [cytoplasm]
   Genes: KLMA_80367

17072. diffusion: laurate [e]<=>[c]
   laurate [cytoplasm] -> laurate [extracellular]
   Genes: KLMA_20691

17073. diffusion: laurate [e]<=>[c]
   laurate [extracellular] -> laurate [cytoplasm]
   Genes: KLMA_50592

17074. diffusion: laurate [e]<=>[c]
   laurate [cytoplasm] -> laurate [extracellular]
   Genes: KLMA_60040

17075. diffusion: laurate [e]<=>[c]
   laurate [extracellular] -> laurate [cytoplasm]
   Genes: KLMA_10712

17076. diffusion: laurate [e]<=>[c]
   laurate [cytoplasm] -> laurate [extracellular]
   Genes: KLMA_20423

17077. diffusion: laurate [e]<=>[c]
   laurate [extracellular] -> laurate [cytoplasm]
   Genes: KLMA_50274

17078. diffusion: laurate [e]<=>[c]
   laurate [cytoplasm] -> laurate [extracellular]
   Genes: KLMA_20459

17079. diffusion: laurate [e]<=>[c]
   laurate [cytoplasm] -> laurate [extracellular]
   Genes: KLMA_80367

17080. diffusion: laurate [e]<=>[c]
   laurate [cytoplasm] -> laurate [extracellular]
   Genes: KLMA_50592

17081. diffusion: laurate [e]<=>[c]
   laurate [cytoplasm] -> laurate [extracellular]
   Genes: KLMA_10712

17082. diffusion: laurate [e]<=>[c]
   laurate [cytoplasm] -> laurate [extracellular]
   Genes: KLMA_50274

17083. active diffusion: myristate [c]=>[e]
   ATP [cytoplasm] + H2O [cytoplasm] + myristate [cytoplasm] -> H+ [cytoplasm] + ADP [cytoplasm] + phosphate [cytoplasm] + myristate [extracellular]
   Genes: KLMA_20644

17084. diffusion: myristate [e]<=>[c]
   myristate [extracellular] -> myristate [cytoplasm]
   Genes: KLMA_20691

17085. active diffusion: myristate [c]=>[e]
   ATP [cytoplasm] + H2O [cytoplasm] + myristate [cytoplasm] -> H+ [cytoplasm] + ADP [cytoplasm] + phosphate [cytoplasm] + myristate [extracellular]
   Genes: KLMA_50118

17086. diffusion: myristate [e]<=>[c]
   myristate [extracellular] -> myristate [cytoplasm]
   Genes: KLMA_20459

17087. active diffusion: myristate [c]=>[e]
   ATP [cytoplasm] + H2O [cytoplasm] + myristate [cytoplasm] -> H+ [cytoplasm] + ADP [cytoplasm] + phosphate [cytoplasm] + myristate [extracellular]
   Genes: KLMA_70191

17088. diffusion: myristate [e]<=>[c]
   myristate [extracellular] -> myristate [cytoplasm]
   Genes: KLMA_80367

17089. active diffusion: myristate [c]=>[e]
   ATP [cytoplasm] + H2O [cytoplasm] + myristate [cytoplasm] -> H+ [cytoplasm] + ADP [cytoplasm] + phosphate [cytoplasm] + myristate [extracellular]
   Genes: KLMA_10710

17090. diffusion: myristate [e]<=>[c]
   myristate [extracellular] -> myristate [cytoplasm]
   Genes: KLMA_50592

17091. active diffusion: myristate [c]=>[e]
   ATP [cytoplasm] + H2O [cytoplasm] + myristate [cytoplasm] -> H+ [cytoplasm] + ADP [cytoplasm] + phosphate [cytoplasm] + myristate [extracellular]
   Genes: KLMA_50290

17092. diffusion: myristate [e]<=>[c]
   myristate [extracellular] -> myristate [cytoplasm]
   Genes: KLMA_10712

17093. active diffusion: myristate [c]=>[m]
   H2O [mitochondrion] + ATP [mitochondrion] + myristate [cytoplasm] -> H+ [mitochondrion] + ADP [mitochondrion] + phosphate [mitochondrion] + myristate [mitochondrion]
   Genes: KLMA_10257

17094. active diffusion: myristate [m]=>[c]
   H2O [mitochondrion] + ATP [mitochondrion] + myristate [mitochondrion] -> H+ [mitochondrion] + ADP [mitochondrion] + phosphate [mitochondrion] + myristate [cytoplasm]
   Genes: KLMA_80322

17095. active diffusion: myristate [c]=>[m]
   H2O [mitochondrion] + ATP [mitochondrion] + myristate [cytoplasm] -> H+ [mitochondrion] + ADP [mitochondrion] + phosphate [mitochondrion] + myristate [mitochondrion]
   Genes: KLMA_70251

17096. active diffusion: myristate [m]=>[c]
   H2O [mitochondrion] + ATP [mitochondrion] + myristate [mitochondrion] -> H+ [mitochondrion] + ADP [mitochondrion] + phosphate [mitochondrion] + myristate [cytoplasm]
   Genes: KLMA_10811

17097. active diffusion: myristate [c]=>[m]
   H2O [mitochondrion] + ATP [mitochondrion] + myristate [cytoplasm] -> H+ [mitochondrion] + ADP [mitochondrion] + phosphate [mitochondrion] + myristate [mitochondrion]
   Genes: KLMA_40573

17098. active diffusion: myristate [m]=>[c]
   H2O [mitochondrion] + ATP [mitochondrion] + myristate [mitochondrion] -> H+ [mitochondrion] + ADP [mitochondrion] + phosphate [mitochondrion] + myristate [cytoplasm]
   Genes: KLMA_20093

17099. diffusion: myristate [c]=>[m]
   myristate [cytoplasm] -> myristate [mitochondrion]
   Genes: KLMA_60104

17100. active diffusion: myristate [m]=>[c]
   H2O [mitochondrion] + ATP [mitochondrion] + myristate [mitochondrion] -> H+ [mitochondrion] + ADP [mitochondrion] + phosphate [mitochondrion] + myristate [cytoplasm]
   Genes: KLMA_50087

17101. diffusion: myristate [e]<=>[c]
   myristate [cytoplasm] -> myristate [extracellular]
   Genes: KLMA_20691

17102. diffusion: myristate [e]<=>[c]
   myristate [extracellular] -> myristate [cytoplasm]
   Genes: KLMA_50274

17103. diffusion: myristate [e]<=>[c]
   myristate [cytoplasm] -> myristate [extracellular]
   Genes: KLMA_20459

17104. diffusion: myristate [e]<=>[c]
   myristate [cytoplasm] -> myristate [extracellular]
   Genes: KLMA_80367

17105. diffusion: myristate [e]<=>[c]
   myristate [cytoplasm] -> myristate [extracellular]
   Genes: KLMA_50592

17106. diffusion: myristate [e]<=>[c]
   myristate [cytoplasm] -> myristate [extracellular]
   Genes: KLMA_10712

17107. diffusion: myristate [e]<=>[c]
   myristate [cytoplasm] -> myristate [extracellular]
   Genes: KLMA_50274

17108. diffusion: myristate [m]<=>[c]
   myristate [cytoplasm] -> myristate [mitochondrion]
   Genes: KLMA_50482

17109. active diffusion: myristate [m]=>[c]
   H2O [mitochondrion] + ATP [mitochondrion] + myristate [mitochondrion] -> H+ [mitochondrion] + ADP [mitochondrion] + phosphate [mitochondrion] + myristate [cytoplasm]
   Genes: KLMA_10353

17110. active diffusion: myristate [m]=>[c]
   H2O [mitochondrion] + ATP [mitochondrion] + myristate [mitochondrion] -> H+ [mitochondrion] + ADP [mitochondrion] + phosphate [mitochondrion] + myristate [cytoplasm]
   Genes: KLMA_60294

17111. active diffusion: myristate [m]=>[c]
   H2O [mitochondrion] + ATP [mitochondrion] + myristate [mitochondrion] -> H+ [mitochondrion] + ADP [mitochondrion] + phosphate [mitochondrion] + myristate [cytoplasm]
   Genes: KLMA_50195

17112. active diffusion: myristate [m]=>[c]
   H2O [mitochondrion] + ATP [mitochondrion] + myristate [mitochondrion] -> H+ [mitochondrion] + ADP [mitochondrion] + phosphate [mitochondrion] + myristate [cytoplasm]
   Genes: KLMA_20731

17113. active diffusion: myristate [m]=>[c]
   H2O [mitochondrion] + ATP [mitochondrion] + myristate [mitochondrion] -> H+ [mitochondrion] + ADP [mitochondrion] + phosphate [mitochondrion] + myristate [cytoplasm]
   Genes: KLMA_70202

17114. active diffusion: myristate [m]=>[c]
   H2O [mitochondrion] + ATP [mitochondrion] + myristate [mitochondrion] -> H+ [mitochondrion] + ADP [mitochondrion] + phosphate [mitochondrion] + myristate [cytoplasm]
   Genes: KLMA_40309

17115. active diffusion: myristate [m]=>[c]
   H2O [mitochondrion] + ATP [mitochondrion] + myristate [mitochondrion] -> H+ [mitochondrion] + ADP [mitochondrion] + phosphate [mitochondrion] + myristate [cytoplasm]
   Genes: KLMA_40459

17116. active diffusion: myristate [m]=>[c]
   H2O [mitochondrion] + ATP [mitochondrion] + myristate [mitochondrion] -> H+ [mitochondrion] + ADP [mitochondrion] + phosphate [mitochondrion] + myristate [cytoplasm]
   Genes: KLMA_30456

17117. active diffusion: myristate [m]=>[c]
   H2O [mitochondrion] + ATP [mitochondrion] + myristate [mitochondrion] -> H+ [mitochondrion] + ADP [mitochondrion] + phosphate [mitochondrion] + myristate [cytoplasm]
   Genes: KLMA_40511

17118. active diffusion: myristate [m]=>[c]
   H2O [mitochondrion] + ATP [mitochondrion] + myristate [mitochondrion] -> H+ [mitochondrion] + ADP [mitochondrion] + phosphate [mitochondrion] + myristate [cytoplasm]
   Genes: KLMA_60198

17119. active diffusion: myristate [m]=>[c]
   H2O [mitochondrion] + ATP [mitochondrion] + myristate [mitochondrion] -> H+ [mitochondrion] + ADP [mitochondrion] + phosphate [mitochondrion] + myristate [cytoplasm]
   Genes: KLMA_70295

17120. active diffusion: myristate [m]=>[c]
   H2O [mitochondrion] + ATP [mitochondrion] + myristate [mitochondrion] -> H+ [mitochondrion] + ADP [mitochondrion] + phosphate [mitochondrion] + myristate [cytoplasm]
   Genes: KLMA_20626

17121. active diffusion: myristate [m]=>[c]
   H2O [mitochondrion] + ATP [mitochondrion] + myristate [mitochondrion] -> H+ [mitochondrion] + ADP [mitochondrion] + phosphate [mitochondrion] + myristate [cytoplasm]
   Genes: KLMA_80337

17122. active diffusion: myristate [m]=>[c]
   H2O [mitochondrion] + ATP [mitochondrion] + myristate [mitochondrion] -> H+ [mitochondrion] + ADP [mitochondrion] + phosphate [mitochondrion] + myristate [cytoplasm]
   Genes: KLMA_50550

17123. active diffusion: myristate [m]=>[c]
   H2O [mitochondrion] + ATP [mitochondrion] + myristate [mitochondrion] -> H+ [mitochondrion] + ADP [mitochondrion] + phosphate [mitochondrion] + myristate [cytoplasm]
   Genes: KLMA_20424

17124. diffusion: myristate [m]<=>[c]
   myristate [mitochondrion] -> myristate [cytoplasm]
   Genes: KLMA_50482

17125. diffusion: myristate [m]=>[c]
   myristate [mitochondrion] -> myristate [cytoplasm]
   Genes: KLMA_20433

17126. active diffusion: nicotinate [c]=>[e]
   ATP [cytoplasm] + H2O [cytoplasm] + nicotinate [cytoplasm] -> H+ [cytoplasm] + ADP [cytoplasm] + phosphate [cytoplasm] + nicotinate [extracellular]
   Genes: KLMA_20471

17127. active diffusion: nicotinate [e]=>[c]
   ATP [cytoplasm] + H2O [cytoplasm] + nicotinate [extracellular] -> H+ [cytoplasm] + ADP [cytoplasm] + phosphate [cytoplasm] + nicotinate [cytoplasm]
   Genes: KLMA_10655

17128. active diffusion: nicotinate [c]=>[e]
   ATP [cytoplasm] + H2O [cytoplasm] + nicotinate [cytoplasm] -> H+ [cytoplasm] + ADP [cytoplasm] + phosphate [cytoplasm] + nicotinate [extracellular]
   Genes: KLMA_10655

17129. active diffusion: nicotinate [e]=>[c]
   ATP [cytoplasm] + H2O [cytoplasm] + nicotinate [extracellular] -> H+ [cytoplasm] + ADP [cytoplasm] + phosphate [cytoplasm] + nicotinate [cytoplasm]
   Genes: KLMA_40244

17130. active diffusion: nicotinate [c]=>[e]
   ATP [cytoplasm] + H2O [cytoplasm] + nicotinate [cytoplasm] -> H+ [cytoplasm] + ADP [cytoplasm] + phosphate [cytoplasm] + nicotinate [extracellular]
   Genes: KLMA_40244

17131. active diffusion: nicotinate [e]=>[c]
   ATP [cytoplasm] + H2O [cytoplasm] + nicotinate [extracellular] -> H+ [cytoplasm] + ADP [cytoplasm] + phosphate [cytoplasm] + nicotinate [cytoplasm]
   Genes: KLMA_40245

17132. active diffusion: nicotinate [c]=>[e]
   ATP [cytoplasm] + H2O [cytoplasm] + nicotinate [cytoplasm] -> H+ [cytoplasm] + ADP [cytoplasm] + phosphate [cytoplasm] + nicotinate [extracellular]
   Genes: KLMA_40245

17133. active diffusion: nicotinate [e]=>[c]
   ATP [cytoplasm] + H2O [cytoplasm] + nicotinate [extracellular] -> H+ [cytoplasm] + ADP [cytoplasm] + phosphate [cytoplasm] + nicotinate [cytoplasm]
   Genes: KLMA_10653

17134. active diffusion: nicotinate [c]=>[e]
   ATP [cytoplasm] + H2O [cytoplasm] + nicotinate [cytoplasm] -> H+ [cytoplasm] + ADP [cytoplasm] + phosphate [cytoplasm] + nicotinate [extracellular]
   Genes: KLMA_10653

17135. antiport: H+ vs nicotinate [e]<=>[c]
   H+ [extracellular] + nicotinate [extracellular] -> H+ [cytoplasm] + nicotinate [cytoplasm]
   Genes: KLMA_20284

17136. antiport: H+ vs nicotinate [e]<=>[c]
   H+ [cytoplasm] + nicotinate [cytoplasm] -> H+ [extracellular] + nicotinate [extracellular]
   Genes: KLMA_20284

17137. antiport: H+ vs nicotinate [e]<=>[c]
   H+ [extracellular] + nicotinate [extracellular] -> H+ [cytoplasm] + nicotinate [cytoplasm]
   Genes: KLMA_30001

17138. antiport: H+ vs nicotinate [e]<=>[c]
   H+ [cytoplasm] + nicotinate [cytoplasm] -> H+ [extracellular] + nicotinate [extracellular]
   Genes: KLMA_30001

17139. antiport: H+ vs nicotinate [e]<=>[c]
   H+ [extracellular] + nicotinate [extracellular] -> H+ [cytoplasm] + nicotinate [cytoplasm]
   Genes: KLMA_30601

17140. antiport: H+ vs nicotinate [e]<=>[c]
   H+ [cytoplasm] + nicotinate [cytoplasm] -> H+ [extracellular] + nicotinate [extracellular]
   Genes: KLMA_30601

17141. antiport: H+ vs nicotinate [e]<=>[c]
   H+ [extracellular] + nicotinate [extracellular] -> H+ [cytoplasm] + nicotinate [cytoplasm]
   Genes: KLMA_30672

17142. antiport: H+ vs nicotinate [e]<=>[c]
   H+ [cytoplasm] + nicotinate [cytoplasm] -> H+ [extracellular] + nicotinate [extracellular]
   Genes: KLMA_30672

17143. antiport: H+ vs nicotinate [e]<=>[c]
   H+ [extracellular] + nicotinate [extracellular] -> H+ [cytoplasm] + nicotinate [cytoplasm]
   Genes: KLMA_40006

17144. antiport: H+ vs nicotinate [e]<=>[c]
   H+ [cytoplasm] + nicotinate [cytoplasm] -> H+ [extracellular] + nicotinate [extracellular]
   Genes: KLMA_40006

17145. antiport: H+ vs nicotinate [e]<=>[c]
   H+ [extracellular] + nicotinate [extracellular] -> H+ [cytoplasm] + nicotinate [cytoplasm]
   Genes: KLMA_50001

17146. antiport: H+ vs nicotinate [e]<=>[c]
   H+ [cytoplasm] + nicotinate [cytoplasm] -> H+ [extracellular] + nicotinate [extracellular]
   Genes: KLMA_50001

17147. antiport: H+ vs nicotinate [e]<=>[c]
   H+ [extracellular] + nicotinate [extracellular] -> H+ [cytoplasm] + nicotinate [cytoplasm]
   Genes: KLMA_50121

17148. antiport: H+ vs nicotinate [e]<=>[c]
   H+ [cytoplasm] + nicotinate [cytoplasm] -> H+ [extracellular] + nicotinate [extracellular]
   Genes: KLMA_50121

17149. antiport: H+ vs nicotinate [e]<=>[c]
   H+ [extracellular] + nicotinate [extracellular] -> H+ [cytoplasm] + nicotinate [cytoplasm]
   Genes: KLMA_60558

17150. antiport: H+ vs nicotinate [e]<=>[c]
   H+ [cytoplasm] + nicotinate [cytoplasm] -> H+ [extracellular] + nicotinate [extracellular]
   Genes: KLMA_60558

17151. antiport: H+ vs nicotinate [e]<=>[c]
   H+ [extracellular] + nicotinate [extracellular] -> H+ [cytoplasm] + nicotinate [cytoplasm]
   Genes: KLMA_70001

17152. antiport: H+ vs nicotinate [e]<=>[c]
   H+ [cytoplasm] + nicotinate [cytoplasm] -> H+ [extracellular] + nicotinate [extracellular]
   Genes: KLMA_70001

17153. antiport: H+ vs nicotinate [e]<=>[c]
   H+ [extracellular] + nicotinate [extracellular] -> H+ [cytoplasm] + nicotinate [cytoplasm]
   Genes: KLMA_50233

17154. antiport: H+ vs nicotinate [e]<=>[c]
   H+ [cytoplasm] + nicotinate [cytoplasm] -> H+ [extracellular] + nicotinate [extracellular]
   Genes: KLMA_50233

17155. antiport: H+ vs nicotinate [e]<=>[c]
   H+ [extracellular] + nicotinate [extracellular] -> H+ [cytoplasm] + nicotinate [cytoplasm]
   Genes: KLMA_80174

17156. antiport: H+ vs nicotinate [e]<=>[c]
   H+ [cytoplasm] + nicotinate [cytoplasm] -> H+ [extracellular] + nicotinate [extracellular]
   Genes: KLMA_80174

17157. antiport: H+ vs nicotinate [e]<=>[c]
   H+ [extracellular] + nicotinate [extracellular] -> H+ [cytoplasm] + nicotinate [cytoplasm]
   Genes: KLMA_50332

17158. antiport: H+ vs nicotinate [e]<=>[c]
   H+ [cytoplasm] + nicotinate [cytoplasm] -> H+ [extracellular] + nicotinate [extracellular]
   Genes: KLMA_50332

17159. antiport: H+ vs nicotinate [e]<=>[c]
   H+ [extracellular] + nicotinate [extracellular] -> H+ [cytoplasm] + nicotinate [cytoplasm]
   Genes: KLMA_80074

17160. antiport: H+ vs nicotinate [e]<=>[c]
   H+ [cytoplasm] + nicotinate [cytoplasm] -> H+ [extracellular] + nicotinate [extracellular]
   Genes: KLMA_80074

17161. antiport: H+ vs nicotinate [e]<=>[c]
   H+ [extracellular] + nicotinate [extracellular] -> H+ [cytoplasm] + nicotinate [cytoplasm]
   Genes: KLMA_10475

17162. antiport: H+ vs nicotinate [e]<=>[c]
   H+ [cytoplasm] + nicotinate [cytoplasm] -> H+ [extracellular] + nicotinate [extracellular]
   Genes: KLMA_10475

17163. antiport: H+ vs nicotinate [e]<=>[c]
   H+ [extracellular] + nicotinate [extracellular] -> H+ [cytoplasm] + nicotinate [cytoplasm]
   Genes: KLMA_40096

17164. antiport: H+ vs nicotinate [e]<=>[c]
   H+ [cytoplasm] + nicotinate [cytoplasm] -> H+ [extracellular] + nicotinate [extracellular]
   Genes: KLMA_40096

17165. antiport: H+ vs nicotinate [e]<=>[c]
   H+ [extracellular] + nicotinate [extracellular] -> H+ [cytoplasm] + nicotinate [cytoplasm]
   Genes: KLMA_20544

17166. antiport: H+ vs nicotinate [e]<=>[c]
   H+ [cytoplasm] + nicotinate [cytoplasm] -> H+ [extracellular] + nicotinate [extracellular]
   Genes: KLMA_20544

17167. antiport: H+ vs nicotinate [e]<=>[c]
   H+ [extracellular] + nicotinate [extracellular] -> H+ [cytoplasm] + nicotinate [cytoplasm]
   Genes: KLMA_20151

17168. antiport: H+ vs nicotinate [e]<=>[c]
   H+ [cytoplasm] + nicotinate [cytoplasm] -> H+ [extracellular] + nicotinate [extracellular]
   Genes: KLMA_20151

17169. antiport: H+ vs nicotinate [e]<=>[c]
   H+ [extracellular] + nicotinate [extracellular] -> H+ [cytoplasm] + nicotinate [cytoplasm]
   Genes: KLMA_10831

17170. antiport: H+ vs nicotinate [e]<=>[c]
   H+ [cytoplasm] + nicotinate [cytoplasm] -> H+ [extracellular] + nicotinate [extracellular]
   Genes: KLMA_10831

17171. antiport: H+ vs nicotinate [e]<=>[c]
   H+ [extracellular] + nicotinate [extracellular] -> H+ [cytoplasm] + nicotinate [cytoplasm]
   Genes: KLMA_40019

17172. antiport: H+ vs nicotinate [e]<=>[c]
   H+ [cytoplasm] + nicotinate [cytoplasm] -> H+ [extracellular] + nicotinate [extracellular]
   Genes: KLMA_40019

17173. antiport: H+ vs nicotinate [e]<=>[c]
   H+ [extracellular] + nicotinate [extracellular] -> H+ [cytoplasm] + nicotinate [cytoplasm]
   Genes: KLMA_40084

17174. antiport: H+ vs nicotinate [e]<=>[c]
   H+ [cytoplasm] + nicotinate [cytoplasm] -> H+ [extracellular] + nicotinate [extracellular]
   Genes: KLMA_40084

17175. antiport: H+ vs nicotinate [e]<=>[c]
   H+ [extracellular] + nicotinate [extracellular] -> H+ [cytoplasm] + nicotinate [cytoplasm]
   Genes: KLMA_50139

17176. antiport: H+ vs nicotinate [e]<=>[c]
   H+ [cytoplasm] + nicotinate [cytoplasm] -> H+ [extracellular] + nicotinate [extracellular]
   Genes: KLMA_50139

17177. antiport: H+ vs nicotinate [e]<=>[c]
   H+ [extracellular] + nicotinate [extracellular] -> H+ [cytoplasm] + nicotinate [cytoplasm]
   Genes: KLMA_10635

17178. antiport: H+ vs nicotinate [e]<=>[c]
   H+ [cytoplasm] + nicotinate [cytoplasm] -> H+ [extracellular] + nicotinate [extracellular]
   Genes: KLMA_10635

17179. antiport: H+ vs nicotinate [e]<=>[c]
   H+ [extracellular] + nicotinate [extracellular] -> H+ [cytoplasm] + nicotinate [cytoplasm]
   Genes: KLMA_60414

17180. antiport: H+ vs nicotinate [e]<=>[c]
   H+ [cytoplasm] + nicotinate [cytoplasm] -> H+ [extracellular] + nicotinate [extracellular]
   Genes: KLMA_60414

17181. antiport: H+ vs nicotinate [e]<=>[c]
   H+ [extracellular] + nicotinate [extracellular] -> H+ [cytoplasm] + nicotinate [cytoplasm]
   Genes: KLMA_10789

17182. antiport: H+ vs nicotinate [e]<=>[c]
   H+ [cytoplasm] + nicotinate [cytoplasm] -> H+ [extracellular] + nicotinate [extracellular]
   Genes: KLMA_10789

17183. antiport: H+ vs nicotinate [e]<=>[c]
   H+ [extracellular] + nicotinate [extracellular] -> H+ [cytoplasm] + nicotinate [cytoplasm]
   Genes: KLMA_10370

17184. antiport: H+ vs nicotinate [e]<=>[c]
   H+ [cytoplasm] + nicotinate [cytoplasm] -> H+ [extracellular] + nicotinate [extracellular]
   Genes: KLMA_10370

17185. antiport: H+ vs nicotinate [e]<=>[c]
   H+ [extracellular] + nicotinate [extracellular] -> H+ [cytoplasm] + nicotinate [cytoplasm]
   Genes: KLMA_20826

17186. antiport: H+ vs nicotinate [e]<=>[c]
   H+ [cytoplasm] + nicotinate [cytoplasm] -> H+ [extracellular] + nicotinate [extracellular]
   Genes: KLMA_20826

17187. antiport: H+ vs nicotinate [e]<=>[c]
   H+ [extracellular] + nicotinate [extracellular] -> H+ [cytoplasm] + nicotinate [cytoplasm]
   Genes: KLMA_80071

17188. antiport: H+ vs nicotinate [e]<=>[c]
   H+ [cytoplasm] + nicotinate [cytoplasm] -> H+ [extracellular] + nicotinate [extracellular]
   Genes: KLMA_80071

17189. antiport: H+ vs nicotinate [e]<=>[c]
   H+ [extracellular] + nicotinate [extracellular] -> H+ [cytoplasm] + nicotinate [cytoplasm]
   Genes: KLMA_20258

17190. antiport: H+ vs nicotinate [e]<=>[c]
   H+ [cytoplasm] + nicotinate [cytoplasm] -> H+ [extracellular] + nicotinate [extracellular]
   Genes: KLMA_20258

17191. antiport: H+ vs nicotinate [e]<=>[c]
   H+ [extracellular] + nicotinate [extracellular] -> H+ [cytoplasm] + nicotinate [cytoplasm]
   Genes: KLMA_10009

17192. antiport: H+ vs nicotinate [e]<=>[c]
   H+ [cytoplasm] + nicotinate [cytoplasm] -> H+ [extracellular] + nicotinate [extracellular]
   Genes: KLMA_10009

17193. active diffusion: nitric oxide [c]=>[e]
   ATP [cytoplasm] + H2O [cytoplasm] + nitric oxide [cytoplasm] -> H+ [cytoplasm] + ADP [cytoplasm] + phosphate [cytoplasm] + nitric oxide [extracellular]
   Genes: KLMA_20471

17194. active diffusion: nitric oxide [e]=>[c]
   ATP [cytoplasm] + H2O [cytoplasm] + nitric oxide [extracellular] -> H+ [cytoplasm] + ADP [cytoplasm] + phosphate [cytoplasm] + nitric oxide [cytoplasm]
   Genes: KLMA_10655

17195. active diffusion: nitric oxide [c]=>[e]
   ATP [cytoplasm] + H2O [cytoplasm] + nitric oxide [cytoplasm] -> H+ [cytoplasm] + ADP [cytoplasm] + phosphate [cytoplasm] + nitric oxide [extracellular]
   Genes: KLMA_10655

17196. active diffusion: nitric oxide [e]=>[c]
   ATP [cytoplasm] + H2O [cytoplasm] + nitric oxide [extracellular] -> H+ [cytoplasm] + ADP [cytoplasm] + phosphate [cytoplasm] + nitric oxide [cytoplasm]
   Genes: KLMA_40244

17197. active diffusion: nitric oxide [c]=>[e]
   ATP [cytoplasm] + H2O [cytoplasm] + nitric oxide [cytoplasm] -> H+ [cytoplasm] + ADP [cytoplasm] + phosphate [cytoplasm] + nitric oxide [extracellular]
   Genes: KLMA_40244

17198. active diffusion: nitric oxide [e]=>[c]
   ATP [cytoplasm] + H2O [cytoplasm] + nitric oxide [extracellular] -> H+ [cytoplasm] + ADP [cytoplasm] + phosphate [cytoplasm] + nitric oxide [cytoplasm]
   Genes: KLMA_40245

17199. active diffusion: nitric oxide [c]=>[e]
   ATP [cytoplasm] + H2O [cytoplasm] + nitric oxide [cytoplasm] -> H+ [cytoplasm] + ADP [cytoplasm] + phosphate [cytoplasm] + nitric oxide [extracellular]
   Genes: KLMA_40245

17200. active diffusion: nitric oxide [e]=>[c]
   ATP [cytoplasm] + H2O [cytoplasm] + nitric oxide [extracellular] -> H+ [cytoplasm] + ADP [cytoplasm] + phosphate [cytoplasm] + nitric oxide [cytoplasm]
   Genes: KLMA_10653

17201. active diffusion: nitric oxide [c]=>[e]
   ATP [cytoplasm] + H2O [cytoplasm] + nitric oxide [cytoplasm] -> H+ [cytoplasm] + ADP [cytoplasm] + phosphate [cytoplasm] + nitric oxide [extracellular]
   Genes: KLMA_10653

17202. antiport: H+ vs nitric oxide [e]<=>[c]
   H+ [cytoplasm] + nitric oxide [extracellular] -> H+ [extracellular] + nitric oxide [cytoplasm]
   Genes: KLMA_30001

17203. antiport: H+ vs nitric oxide [e]<=>[c]
   H+ [extracellular] + nitric oxide [cytoplasm] -> H+ [cytoplasm] + nitric oxide [extracellular]
   Genes: KLMA_30001

17204. antiport: H+ vs nitric oxide [e]<=>[c]
   H+ [cytoplasm] + nitric oxide [extracellular] -> H+ [extracellular] + nitric oxide [cytoplasm]
   Genes: KLMA_50001

17205. antiport: H+ vs nitric oxide [e]<=>[c]
   H+ [extracellular] + nitric oxide [cytoplasm] -> H+ [cytoplasm] + nitric oxide [extracellular]
   Genes: KLMA_50001

17206. antiport: H+ vs nitric oxide [e]<=>[c]
   H+ [cytoplasm] + nitric oxide [extracellular] -> H+ [extracellular] + nitric oxide [cytoplasm]
   Genes: KLMA_50327

17207. antiport: H+ vs nitric oxide [e]<=>[c]
   H+ [extracellular] + nitric oxide [cytoplasm] -> H+ [cytoplasm] + nitric oxide [extracellular]
   Genes: KLMA_50327

17208. antiport: H+ vs nitric oxide [e]<=>[c]
   H+ [cytoplasm] + nitric oxide [extracellular] -> H+ [extracellular] + nitric oxide [cytoplasm]
   Genes: KLMA_60558

17209. antiport: H+ vs nitric oxide [e]<=>[c]
   H+ [extracellular] + nitric oxide [cytoplasm] -> H+ [cytoplasm] + nitric oxide [extracellular]
   Genes: KLMA_60558

17210. antiport: H+ vs nitric oxide [e]<=>[c]
   H+ [cytoplasm] + nitric oxide [extracellular] -> H+ [extracellular] + nitric oxide [cytoplasm]
   Genes: KLMA_70001

17211. antiport: H+ vs nitric oxide [e]<=>[c]
   H+ [extracellular] + nitric oxide [cytoplasm] -> H+ [cytoplasm] + nitric oxide [extracellular]
   Genes: KLMA_70001

17212. antiport: H+ vs nitric oxide [e]<=>[c]
   H+ [cytoplasm] + nitric oxide [extracellular] -> H+ [extracellular] + nitric oxide [cytoplasm]
   Genes: KLMA_50233

17213. antiport: H+ vs nitric oxide [e]<=>[c]
   H+ [extracellular] + nitric oxide [cytoplasm] -> H+ [cytoplasm] + nitric oxide [extracellular]
   Genes: KLMA_50233

17214. antiport: H+ vs nitric oxide [e]<=>[c]
   H+ [cytoplasm] + nitric oxide [extracellular] -> H+ [extracellular] + nitric oxide [cytoplasm]
   Genes: KLMA_30276

17215. antiport: H+ vs nitric oxide [e]<=>[c]
   H+ [extracellular] + nitric oxide [cytoplasm] -> H+ [cytoplasm] + nitric oxide [extracellular]
   Genes: KLMA_30276

17216. antiport: H+ vs nitric oxide [e]<=>[c]
   H+ [cytoplasm] + nitric oxide [extracellular] -> H+ [extracellular] + nitric oxide [cytoplasm]
   Genes: KLMA_40096

17217. antiport: H+ vs nitric oxide [e]<=>[c]
   H+ [extracellular] + nitric oxide [cytoplasm] -> H+ [cytoplasm] + nitric oxide [extracellular]
   Genes: KLMA_40096

17218. antiport: H+ vs nitric oxide [e]<=>[c]
   H+ [cytoplasm] + nitric oxide [extracellular] -> H+ [extracellular] + nitric oxide [cytoplasm]
   Genes: KLMA_20544

17219. antiport: H+ vs nitric oxide [e]<=>[c]
   H+ [extracellular] + nitric oxide [cytoplasm] -> H+ [cytoplasm] + nitric oxide [extracellular]
   Genes: KLMA_20544

17220. antiport: H+ vs nitric oxide [e]<=>[c]
   H+ [cytoplasm] + nitric oxide [extracellular] -> H+ [extracellular] + nitric oxide [cytoplasm]
   Genes: KLMA_20151

17221. antiport: H+ vs nitric oxide [e]<=>[c]
   H+ [extracellular] + nitric oxide [cytoplasm] -> H+ [cytoplasm] + nitric oxide [extracellular]
   Genes: KLMA_20151

17222. antiport: H+ vs nitric oxide [e]<=>[c]
   H+ [cytoplasm] + nitric oxide [extracellular] -> H+ [extracellular] + nitric oxide [cytoplasm]
   Genes: KLMA_80174

17223. antiport: H+ vs nitric oxide [e]<=>[c]
   H+ [extracellular] + nitric oxide [cytoplasm] -> H+ [cytoplasm] + nitric oxide [extracellular]
   Genes: KLMA_80174

17224. antiport: H+ vs nitric oxide [e]<=>[c]
   H+ [cytoplasm] + nitric oxide [extracellular] -> H+ [extracellular] + nitric oxide [cytoplasm]
   Genes: KLMA_40084

17225. antiport: H+ vs nitric oxide [e]<=>[c]
   H+ [extracellular] + nitric oxide [cytoplasm] -> H+ [cytoplasm] + nitric oxide [extracellular]
   Genes: KLMA_40084

17226. antiport: H+ vs nitric oxide [e]<=>[c]
   H+ [cytoplasm] + nitric oxide [extracellular] -> H+ [extracellular] + nitric oxide [cytoplasm]
   Genes: KLMA_50139

17227. antiport: H+ vs nitric oxide [e]<=>[c]
   H+ [extracellular] + nitric oxide [cytoplasm] -> H+ [cytoplasm] + nitric oxide [extracellular]
   Genes: KLMA_50139

17228. antiport: H+ vs nitric oxide [e]<=>[c]
   H+ [cytoplasm] + nitric oxide [extracellular] -> H+ [extracellular] + nitric oxide [cytoplasm]
   Genes: KLMA_10519

17229. antiport: H+ vs nitric oxide [e]<=>[c]
   H+ [extracellular] + nitric oxide [cytoplasm] -> H+ [cytoplasm] + nitric oxide [extracellular]
   Genes: KLMA_10519

17230. antiport: H+ vs nitric oxide [e]<=>[c]
   H+ [cytoplasm] + nitric oxide [extracellular] -> H+ [extracellular] + nitric oxide [cytoplasm]
   Genes: KLMA_10008

17231. antiport: H+ vs nitric oxide [e]<=>[c]
   H+ [extracellular] + nitric oxide [cytoplasm] -> H+ [cytoplasm] + nitric oxide [extracellular]
   Genes: KLMA_10008

17232. antiport: H+ vs nitric oxide [e]<=>[c]
   H+ [cytoplasm] + nitric oxide [extracellular] -> H+ [extracellular] + nitric oxide [cytoplasm]
   Genes: KLMA_10010

17233. antiport: H+ vs nitric oxide [e]<=>[c]
   H+ [extracellular] + nitric oxide [cytoplasm] -> H+ [cytoplasm] + nitric oxide [extracellular]
   Genes: KLMA_10010

17234. antiport: H+ vs nitric oxide [e]<=>[c]
   H+ [cytoplasm] + nitric oxide [extracellular] -> H+ [extracellular] + nitric oxide [cytoplasm]
   Genes: KLMA_40087

17235. antiport: H+ vs nitric oxide [e]<=>[c]
   H+ [extracellular] + nitric oxide [cytoplasm] -> H+ [cytoplasm] + nitric oxide [extracellular]
   Genes: KLMA_40087

17236. antiport: H+ vs nitric oxide [e]<=>[c]
   H+ [cytoplasm] + nitric oxide [extracellular] -> H+ [extracellular] + nitric oxide [cytoplasm]
   Genes: KLMA_10789

17237. antiport: H+ vs nitric oxide [e]<=>[c]
   H+ [extracellular] + nitric oxide [cytoplasm] -> H+ [cytoplasm] + nitric oxide [extracellular]
   Genes: KLMA_10789

17238. antiport: H+ vs nitric oxide [e]<=>[c]
   H+ [cytoplasm] + nitric oxide [extracellular] -> H+ [extracellular] + nitric oxide [cytoplasm]
   Genes: KLMA_40627

17239. antiport: H+ vs nitric oxide [e]<=>[c]
   H+ [extracellular] + nitric oxide [cytoplasm] -> H+ [cytoplasm] + nitric oxide [extracellular]
   Genes: KLMA_40627

17240. antiport: H+ vs nitric oxide [e]<=>[c]
   H+ [cytoplasm] + nitric oxide [extracellular] -> H+ [extracellular] + nitric oxide [cytoplasm]
   Genes: KLMA_80071

17241. antiport: H+ vs nitric oxide [e]<=>[c]
   H+ [extracellular] + nitric oxide [cytoplasm] -> H+ [cytoplasm] + nitric oxide [extracellular]
   Genes: KLMA_80071

17242. antiport: H+ vs nitric oxide [e]<=>[c]
   H+ [cytoplasm] + nitric oxide [extracellular] -> H+ [extracellular] + nitric oxide [cytoplasm]
   Genes: KLMA_10009

17243. antiport: H+ vs nitric oxide [e]<=>[c]
   H+ [extracellular] + nitric oxide [cytoplasm] -> H+ [cytoplasm] + nitric oxide [extracellular]
   Genes: KLMA_10009

17244. diffusion: nitric oxide [c]=>[e]
   nitric oxide [cytoplasm] -> nitric oxide [extracellular]
   Genes: KLMA_40152

17245. diffusion: nitric oxide [c]=>[e]
   nitric oxide [cytoplasm] -> nitric oxide [extracellular]
   Genes: KLMA_10689

17246. diffusion: nitric oxide [c]=>[e]
   nitric oxide [cytoplasm] -> nitric oxide [extracellular]
   Genes: KLMA_50112

17247. diffusion: nitric oxide [c]=>[e]
   nitric oxide [cytoplasm] -> nitric oxide [extracellular]
   Genes: KLMA_70218

17248. diffusion: nitric oxide [c]=>[e]
   nitric oxide [cytoplasm] -> nitric oxide [extracellular]
   Genes: KLMA_10527

17249. diffusion: nitric oxide [c]=>[e]
   nitric oxide [cytoplasm] -> nitric oxide [extracellular]
   Genes: KLMA_80235

17250. active diffusion: palmitate [c]=>[e]
   ATP [cytoplasm] + H2O [cytoplasm] + palmitate [cytoplasm] -> H+ [cytoplasm] + ADP [cytoplasm] + phosphate [cytoplasm] + palmitate [extracellular]
   Genes: KLMA_20644

17251. active diffusion: palmitate [m]=>[c]
   ATP [cytoplasm] + H2O [cytoplasm] + palmitate [extracellular] -> H+ [cytoplasm] + ADP [cytoplasm] + phosphate [cytoplasm] + palmitate [cytoplasm]
   Genes: KLMA_20193

17252. active diffusion: palmitate [c]=>[e]
   ATP [cytoplasm] + H2O [cytoplasm] + palmitate [cytoplasm] -> H+ [cytoplasm] + ADP [cytoplasm] + phosphate [cytoplasm] + palmitate [extracellular]
   Genes: KLMA_50118

17253. active diffusion: palmitate [c]=>[e]
   ATP [cytoplasm] + H2O [cytoplasm] + palmitate [cytoplasm] -> H+ [cytoplasm] + ADP [cytoplasm] + phosphate [cytoplasm] + palmitate [extracellular]
   Genes: KLMA_70191

17254. active diffusion: palmitate [c]=>[e]
   ATP [cytoplasm] + H2O [cytoplasm] + palmitate [cytoplasm] -> H+ [cytoplasm] + ADP [cytoplasm] + phosphate [cytoplasm] + palmitate [extracellular]
   Genes: KLMA_10710

17255. active diffusion: palmitate [c]=>[e]
   ATP [cytoplasm] + H2O [cytoplasm] + palmitate [cytoplasm] -> H+ [cytoplasm] + ADP [cytoplasm] + phosphate [cytoplasm] + palmitate [extracellular]
   Genes: KLMA_50290

17256. active diffusion: palmitate [c]=>[m]
   H2O [mitochondrion] + ATP [mitochondrion] + palmitate [cytoplasm] -> H+ [mitochondrion] + ADP [mitochondrion] + phosphate [mitochondrion] + palmitate [mitochondrion]
   Genes: KLMA_10257

17257. active diffusion: palmitate [m]=>[c]
   H2O [mitochondrion] + ATP [mitochondrion] + palmitate [mitochondrion] -> H+ [mitochondrion] + ADP [mitochondrion] + phosphate [mitochondrion] + palmitate [cytoplasm]
   Genes: KLMA_80322

17258. active diffusion: palmitate [c]=>[m]
   H2O [mitochondrion] + ATP [mitochondrion] + palmitate [cytoplasm] -> H+ [mitochondrion] + ADP [mitochondrion] + phosphate [mitochondrion] + palmitate [mitochondrion]
   Genes: KLMA_70251

17259. active diffusion: palmitate [m]=>[c]
   H2O [mitochondrion] + ATP [mitochondrion] + palmitate [mitochondrion] -> H+ [mitochondrion] + ADP [mitochondrion] + phosphate [mitochondrion] + palmitate [cytoplasm]
   Genes: KLMA_10811

17260. active diffusion: palmitate [c]=>[m]
   H2O [mitochondrion] + ATP [mitochondrion] + palmitate [cytoplasm] -> H+ [mitochondrion] + ADP [mitochondrion] + phosphate [mitochondrion] + palmitate [mitochondrion]
   Genes: KLMA_40573

17261. active diffusion: palmitate [m]=>[c]
   H2O [mitochondrion] + ATP [mitochondrion] + palmitate [mitochondrion] -> H+ [mitochondrion] + ADP [mitochondrion] + phosphate [mitochondrion] + palmitate [cytoplasm]
   Genes: KLMA_20093

17262. diffusion: palmitate [c]=>[m]
   palmitate [cytoplasm] -> palmitate [mitochondrion]
   Genes: KLMA_60104

17263. active diffusion: palmitate [m]=>[c]
   H2O [mitochondrion] + ATP [mitochondrion] + palmitate [mitochondrion] -> H+ [mitochondrion] + ADP [mitochondrion] + phosphate [mitochondrion] + palmitate [cytoplasm]
   Genes: KLMA_50087

17264. diffusion: palmitate [m]<=>[c]
   palmitate [cytoplasm] -> palmitate [mitochondrion]
   Genes: KLMA_50482

17265. active diffusion: palmitate [m]=>[c]
   H2O [mitochondrion] + ATP [mitochondrion] + palmitate [mitochondrion] -> H+ [mitochondrion] + ADP [mitochondrion] + phosphate [mitochondrion] + palmitate [cytoplasm]
   Genes: KLMA_10353

17266. active diffusion: palmitate [m]=>[c]
   H2O [mitochondrion] + ATP [mitochondrion] + palmitate [mitochondrion] -> H+ [mitochondrion] + ADP [mitochondrion] + phosphate [mitochondrion] + palmitate [cytoplasm]
   Genes: KLMA_60294

Subsystem: Transport